One subsystem of GCF_964240515.1 (pascalaldo/bigg_models_data), a genome-scale metabolic model of an organism or community that the file does not name: 3 reactions and 3 genes.
The model file names no subsystems; reactions are grouped by the subsystem or pathway that their identifiers have in BiGG, VMH, KEGG or MetaCyc, so a group may be only a fragment of its pathway.

1. Glycerate kinase
   ATP + (R)-Glycerate → 3-Phospho-D-glycerate + ADP + H+  (cytosol)
   Genes: CLOINNGCF_964240515_16945

2. Glycerol kinase (reversible)
   ATP + Glycerol → ADP + Glycerol 3-phosphate + H+  (cytosol)
   Genes: CLOINNGCF_964240515_15020

3. NAD diphosphatase, peroxisomal
   H2O + Nicotinamide adenine dinucleotide ⇌ AMP + NMN + 2 H+  (cytosol)
   Genes: CLOINNGCF_964240515_08740

Genes: CLOINNGCF_964240515_16945, CLOINNGCF_964240515_15020, CLOINNGCF_964240515_08740

Subsystem: Lipid Metabolism